One subsystem of filtered-Reactions.tbl (DriesClose/Validation-PaRMMoSaHN), a genome-scale metabolic model of an organism or community that the file does not name: 8 reactions and 3 genes.

- L-Malate <=> H2O + Fumarate in the cytosol. (S)-malate hydro-lyase (fumarate-forming) (EC 4.2.1.2), encoded by KMAKEL_05965. KEGG R01082; MetaNetX MNXR99705.
- Citrate <=> Isocitrate in the cytosol. citrate hydroxymutase (EC 4.2.1.3, 4.2.1.4), encoded by KMAKEL_08245 or KMAKEL_11535. KEGG R01324; MetaNetX MNXR95384.
- Isocitrate <=> H2O + cis-Aconitate in the cytosol. isocitrate hydro-lyase (cis-aconitate-forming) (EC 4.2.1.3, 4.2.1.4), encoded by KMAKEL_08245 or KMAKEL_11535. KEGG R01900; MetaNetX MNXR95387.
- Citrate <=> H2O + cis-Aconitate in the cytosol. citrate hydro-lyase (cis-aconitate-forming) (EC 4.2.1.3, 4.2.1.4), encoded by KMAKEL_08245 or KMAKEL_11535. KEGG R01325; MetaNetX MNXR95386.
- D-threo-Isocitric acid <=> H2O + cis-Aconitate in the cytosol. isocitrate hydro-lyase (cis-aconitate-forming) (EC 4.2.1.3, 4.2.1.4), encoded by KMAKEL_08245 or KMAKEL_11535.
- D-erythro-Isocitric acid <=> H2O + cis-Aconitate in the cytosol. isocitrate hydro-lyase (cis-aconitate-forming) (EC 4.2.1.3, 4.2.1.4), encoded by KMAKEL_08245 or KMAKEL_11535.
- Citrate <=> D-threo-Isocitric acid in the cytosol. citrate hydroxymutase (EC 4.2.1.3, 4.2.1.4), encoded by KMAKEL_08245 or KMAKEL_11535.
- Citrate <=> D-erythro-Isocitric acid in the cytosol. citrate hydroxymutase (EC 4.2.1.3, 4.2.1.4), encoded by KMAKEL_08245 or KMAKEL_11535.

Genes: KMAKEL_05965, KMAKEL_08245, KMAKEL_11535

Subsystem: TCA cycle III (animals)